One subsystem of creole_kbase (oquinterol/GEMs-Phureja-Creole), a genome-scale metabolic model of an organism or community that the file does not name: 9 reactions.
The model file names no subsystems; reactions are grouped by the subsystem or pathway that their identifiers have in BiGG, VMH, KEGG or MetaCyc, so a group may be only a fragment of its pathway.

1. fatty-acid--CoA ligase (tetradecanoate), EC 6.2.1.3
   ATP + CoA + Myristic acid ⇌ PPi + AMP + H+ + Myristoyl-CoA  (d0)

2. fatty-acid--CoA ligase (tetradecanoate), EC 6.2.1.3
   ATP + CoA + Myristic acid ⇌ PPi + AMP + H+ + Myristoyl-CoA  (r0)

3. fatty-acid--CoA ligase (tetradecanoate), EC 6.2.1.3
   ATP + CoA + Myristic acid ⇌ PPi + AMP + H+ + Myristoyl-CoA  (compartment x0)

4. fatty-acid--CoA ligase (octadecanoate), EC 6.2.1.3
   ATP + CoA + ocdca ⇌ PPi + AMP + H+ + strcoa  (d0)

5. fatty-acid--CoA ligase (octadecanoate), EC 6.2.1.3
   ATP + CoA + ocdca ⇌ PPi + AMP + H+ + strcoa  (r0)

6. fatty-acid--CoA ligase (octadecanoate), EC 6.2.1.3
   ATP + CoA + ocdca ⇌ PPi + AMP + H+ + strcoa  (compartment x0)

7. ACS3, EC 6.2.1.3
   ATP + CoA + Docosanoate ⇌ PPi + AMP + H+ + Behenoyl-CoA  (d0)

8. ACS3, EC 6.2.1.3
   ATP + CoA + Docosanoate ⇌ PPi + AMP + H+ + Behenoyl-CoA  (r0)

9. ACS3, EC 6.2.1.3
   ATP + CoA + Docosanoate ⇌ PPi + AMP + H+ + Behenoyl-CoA  (compartment x0)

Subsystem: long-chain fatty acid activation